AGORA2 Salmonella enterica subsp enterica serovar Agona str 33 A 05: Galactose metabolism
Organism: Salmonella enterica subsp enterica serovar Agona str 33 A 05
10 reactions and 21 genes.

1. 2-dehydro-3-deoxy-6-phosphogalactonate aldolase (DDPGALA), EC 4.1.2.21
   2-Dehydro-3-deoxy-D-galactonate 6-phosphate <-> Glyceraldehyde 3-phosphate + Pyruvate  (cytosol)
   Genes: SA33_RS24630

2. galactose-6-phosphate isomerase (GAL6PI), EC 5.3.1.26
   6-Phospho-D-galactose <-> D-Tagatose 6-phosphate  (cytosol)
   Genes: WP_000151705.1 or SA33_RS08460

3. Galactitol-1-phosphate dehydrogenase (GLTPD), EC 1.1.1.251
   Galactitol 1-phosphate + Nicotinamide adenine dinucleotide <-> proton + Nicotinamide adenine dinucleotide - reduced + D-Tagatose 6-phosphate  (cytosol)
   Genes: (SA33_RS10550 or WP_000866539.1 or WP_000869376.1 or SA33_RS09685 or SA33_RS09695 or WP_000844173.1) or (WP_000844173.1 or SA33_RS09695 or SA33_RS09685 or WP_000869376.1 or WP_000866539.1 or SA33_RS10550)

4. Galactokinase (GALK), EC 2.7.1.6
   ATP + D-Galactose -> ADP + D-galactopyranose 1-phosphate + proton  (cytosol)
   Genes: SA33_RS11430 or WP_001049357.1

5. Galactose-1-Phosphate Uridylyltransferase (GALT), EC 2.7.7.10, 2.7.7.64
   D-galactopyranose 1-phosphate + proton + UTP <-> Diphosphate + UDP-D-galactose(2-)  (cytosol)
   Genes: SA33_RS11435 or WP_000187473.1

6. UDPglucose 4-Epimerase (UDPG4E), EC 5.1.3.2
   UDPglucose <-> UDP-D-galactose(2-)  (cytosol)
   Genes: SA33_RS19300 or SA33_RS11440 or WP_001265467.1

7. UDPglucose-Hexose-1-Phosphate Uridylyltransferase (UGLT), EC 2.7.7.12
   D-galactopyranose 1-phosphate + UDPglucose <-> D-Glucose 1-phosphate + UDP-D-galactose(2-)  (cytosol)

8. UTP-Glucose-1-Phosphate Uridylyltransferase (GALU), EC 2.7.7.9
   D-Glucose 1-phosphate + proton + UTP <-> Diphosphate + UDPglucose  (cytosol)
   Genes: SA33_RS19255 or WP_000981469.1 or WP_000729450.1 or SA33_RS14375

9. galactitol-1-phosphate:NAD+ oxidoreductase (GTLPOR)
   Galactitol 1-phosphate + Nicotinamide adenine dinucleotide <-> L-Tagatose 6-phosphate + Nicotinamide adenine dinucleotide - reduced  (cytosol)
   Genes: SA33_RS10550 or WP_000866539.1 or WP_000869376.1 or SA33_RS09695 or SA33_RS09685 or WP_000844173.1

10. 1,4-Lactone hydroxyacylhydrolase (LHAH)
   1,4-Lactone + Water <-> 4-Hydroxyacid + proton  (cytosol)
   Genes: WP_000560527.1

Genes: SA33_RS24630, WP_000151705.1, SA33_RS08460, SA33_RS11430, WP_001049357.1, SA33_RS11435, WP_000187473.1, SA33_RS19255, WP_000981469.1, WP_000729450.1, SA33_RS14375, SA33_RS10550, WP_000866539.1, WP_000869376.1, SA33_RS09685, SA33_RS09695, WP_000844173.1, WP_000560527.1, SA33_RS19300, SA33_RS11440, WP_001265467.1